One subsystem of GCA_900475675.1 (dienerlab/2026_strain_course), a genome-scale metabolic model of an organism or community that the file does not name: 3 reactions and 4 genes.

reaction | equation | compartment | EC | gene rule | PMID
1-Deoxy-D-xylulose-5-phosphate pyruvate-lyase (carboxylating) | H+ + Pyruvate + Glyceraldehyde3-phosphate => CO2 + 1-deoxy-D-xylulose5-phosphate | cytosol | 2.2.1.7 | LS483403_1_1002 | -
RXN-9787 | L-Cysteine + a [ThiI sulfur-carrier protein]-L-cysteine => L-Alanine + a ThiI persulfide | cytosol | 2.8.1.7 | LS483403_1_1035 or LS483403_1_257 or LS483403_1_723 | -
RXN-9788 | 2 Reducedferredoxin + a ThiI persulfide + Adenylated-ThiS-Proteins => AMP + 2 Oxidizedferredoxin + a [ThiI sulfur-carrier protein]-L-cysteine + C-terminal Gly-NH-CH(2)-C(O)SH residue | cytosol | 2.8.1.7 | LS483403_1_1035 or LS483403_1_257 or LS483403_1_723 | -

Genes: LS483403_1_1002, LS483403_1_1035, LS483403_1_257, LS483403_1_723

Subsystem: thiazole component of thiamine diphosphate biosynthesis I